# Degradation of aromatic compounds - Sodalis ligni
KEGG pathway slig01220
Organism: Sodalis ligni (Prokaryotes > Bacteria > Enterobacteria > Sodalis)
The steps and any description are KEGG's general ones. This genome's genes are matched to them by orthology.
Class: Pathway map

[Reactions]
  2-Carboxy-2,5-dihydro-5-oxofuran-2-acetate => 2-Oxo-2,3-dihydrofuran-5-acetate. 2-Carboxy-2,5-dihydro-5-oxofuran-2-acetate <=> 2-Oxo-2,3-dihydrofuran-5-acetate + CO2 (R03470, EC 4.1.1.44). Catalysed by 4-carboxymuconolactone decarboxylase: GTU79_27130, GTU79_29120.
  Phenol => 4-Hydroxybenzoate. 4-Hydroxybenzoate <=> Phenol + CO2 (R01238, EC 4.1.1.61). Catalysed by vanillate/4-hydroxybenzoate decarboxylase subunit C: GTU79_11255; flavin prenyltransferase: GTU79_12865, GTU79_19215.
  1-Hydroxymethylnaphthalene => 1-Naphthaldehyde. 1-Hydroxymethylnaphthalene + NAD+ <=> 1-Naphthaldehyde + NADH + H+ (R06917, EC 1.1.1.1). Catalysed by S-(hydroxymethyl)glutathione dehydrogenase / alcohol dehydrogenase: GTU79_18710.
  (2-Naphthyl)methanol => 2-Naphthaldehyde. (2-Naphthyl)methanol + NAD+ <=> 2-Naphthaldehyde + NADH + H+ (R06927, EC 1.1.1.1). Catalysed by S-(hydroxymethyl)glutathione dehydrogenase / alcohol dehydrogenase: GTU79_18710.
